# Metabolic pathways - Harpia harpyja (harpy eagle) (part 4 of 12)
KEGG pathway hhar01100
Organism: Harpia harpyja (harpy eagle) (Eukaryotes > Animals > Birds > Accipitriformes)
The steps and any description are KEGG's general ones. This genome's genes are matched to them by orthology.
Only part of this genome's gene assignments is listed here.

Inositol phosphate metabolism, PI=> PIP2 => Ins(1,4,5)P3 => Ins(1,3,4,5)P4 (module M00130, complete in this genome)
Step 1: 1-Phosphatidyl-D-myo-inositol <=> 1-Phosphatidyl-1D-myo-inositol 4-phosphate. ATP + 1-Phosphatidyl-D-myo-inositol <=> ADP + 1-Phosphatidyl-1D-myo-inositol 4-phosphate (R03361, EC 2.7.1.67). Catalysed by phosphatidylinositol 4-kinase A: PI4KA (128145448); phosphatidylinositol 4-kinase type 2: PI4K2B (128138806), PI4K2A (128147072); phosphatidylinositol 4-kinase B: PI4KB (128146522).
Step 2: 1-Phosphatidyl-1D-myo-inositol 4-phosphate <=> 1-Phosphatidyl-D-myo-inositol 4,5-bisphosphate. ATP + 1-Phosphatidyl-1D-myo-inositol 4-phosphate <=> ADP + 1-Phosphatidyl-D-myo-inositol 4,5-bisphosphate (R03469, EC 2.7.1.68). Catalysed by 1-phosphatidylinositol-4-phosphate 5-kinase: PIP5K1B (128137110), PIP5K1A (128145710), PIP5K1C (128148596).
Step 3: 1-Phosphatidyl-D-myo-inositol 4,5-bisphosphate <=> D-myo-Inositol 1,4,5-trisphosphate. 1-Phosphatidyl-D-myo-inositol 4,5-bisphosphate + H2O <=> D-myo-Inositol 1,4,5-trisphosphate + 1,2-Diacyl-sn-glycerol (R03435, EC 3.1.4.11). Catalysed by phosphatidylinositol phospholipase C, gamma-1: 128142129, PLCG1 (128142824); phosphatidylinositol phospholipase C, delta: PLCD3 (128140763), PLCD4 (128143950), PLCD1 (128150949); phosphatidylinositol phospholipase C, beta: PLCB1 (128140406), PLCB4 (128140408), PLCB2 (128153148); phosphatidylinositol phospholipase C, gamma-2: PLCG2 (128145696); phosphatidylinositol phospholipase C, epsilon: PLCE1 (128146770); phosphatidylinositol phospholipase C, zeta: PLCZ1 (128143218); phosphatidylinositol phospholipase C, eta: PLCH2 (128144089), PLCH1 (128149206).
Step 4: D-myo-Inositol 1,4,5-trisphosphate <=> 1D-myo-Inositol 1,3,4,5-tetrakisphosphate. ATP + D-myo-Inositol 1,4,5-trisphosphate <=> ADP + 1D-myo-Inositol 1,3,4,5-tetrakisphosphate (R03433, EC 2.7.1.127). Catalysed by 1D-myo-inositol-triphosphate 3-kinase: ITPKA (128139569), ITPKB (128149846).

Inositol phosphate metabolism, Ins(1,3,4,5)P4 => Ins(1,3,4)P3 => myo-inositol (module M00131, complete in this genome)
Step 1: 1D-myo-Inositol 1,3,4,5-tetrakisphosphate <=> 1D-myo-Inositol 1,3,4-trisphosphate. 1D-myo-Inositol 1,3,4,5-tetrakisphosphate + H2O <=> 1D-myo-Inositol 1,3,4-trisphosphate + Orthophosphate (R03430, EC 3.1.3.56). Catalysed by inositol polyphosphate 5-phosphatase INPP5A: INPP5A (128147569); inositol polyphosphate 5-phosphatase INPP5J/K: INPP5J (128145600), INPP5K (128149041).
Step 2: 1D-myo-Inositol 1,3,4-trisphosphate <=> D-myo-Inositol 3,4-bisphosphate. 1D-myo-Inositol 1,3,4-trisphosphate + H2O <=> D-myo-Inositol 3,4-bisphosphate + Orthophosphate (R03427, EC 3.1.3.57). Catalysed by inositol polyphosphate 1-phosphatase: INPP1 (128152114).
Step 3: D-myo-Inositol 3,4-bisphosphate <=> 1D-myo-Inositol 3-phosphate. D-myo-Inositol 3,4-bisphosphate + H2O <=> 1D-myo-Inositol 3-phosphate + Orthophosphate (R04372, EC 3.1.3.66). Catalysed by inositol polyphosphate-4-phosphatase: INPP4A (128135081), INPP4B (128154904).
Step 4: 1D-myo-Inositol 3-phosphate <=> myo-Inositol. 1D-myo-Inositol 3-phosphate + H2O <=> myo-Inositol + Orthophosphate (R01187, EC 3.1.3.25). Catalysed by myo-inositol-1(or 4)-monophosphatase: IMPA2 (128141925), IMPA1 (128142197).

Melatonin biosynthesis, animals, tryptophan => serotonin => melatonin (module M00037, complete in this genome)
Step 1: L-Tryptophan <=> 5-Hydroxy-L-tryptophan. Tetrahydrobiopterin + L-Tryptophan + Oxygen <=> 5-Hydroxy-L-tryptophan + Dihydrobiopterin + H2O (R01814, EC 1.14.16.4). Catalysed by tryptophan 5-monooxygenase: TPH2 (128135684), TPH1 (128152876).
Step 2: 5-Hydroxy-L-tryptophan <=> Serotonin. 5-Hydroxy-L-tryptophan <=> Serotonin + CO2 (R02701, EC 4.1.1.28). Catalysed by aromatic-L-amino-acid/L-tryptophan decarboxylase: DDC.
Step 3: Serotonin <=> N-Acetylserotonin. Acetyl-CoA + Serotonin <=> CoA + N-Acetylserotonin (R02911, EC 2.3.1.87). Catalysed by arylalkylamine N-acetyltransferase: AANAT (128151341).
Step 4: N-Acetylserotonin <=> Melatonin. S-Adenosyl-L-methionine + N-Acetylserotonin <=> S-Adenosyl-L-homocysteine + Melatonin (R03130, EC 2.1.1.4). Catalysed by acetylserotonin O-methyltransferase: 128135116.

Histidine degradation, histidine => N-formiminoglutamate => glutamate (module M00045, complete in this genome)
Step 1: L-Histidine <=> Urocanate. L-Histidine <=> Urocanate + Ammonia (R01168, EC 4.3.1.3). Catalysed by histidine ammonia-lyase: HAL (128135615).
Step 2: Urocanate <=> 4-Imidazolone-5-propanoate. 4-Imidazolone-5-propanoate <=> Urocanate + H2O (R02914, EC 4.2.1.49). Catalysed by urocanate hydratase: UROC1 (128136568).
Step 3: 4-Imidazolone-5-propanoate <=> N-Formimino-L-glutamate. 4-Imidazolone-5-propanoate + H2O <=> N-Formimino-L-glutamate (R02288, EC 3.5.2.7). Catalysed by imidazolonepropionase: AMDHD1 (128135657).
Step 4: N-Formimino-L-glutamate <=> N-Formyl-L-glutamate. Reaction R02286.
Step 5: N-Formyl-L-glutamate <=> L-Glutamate. Reaction R00525.
  Alternative to steps 4-5: N-Formimino-L-glutamate <=> L-Glutamate. 5-Formiminotetrahydrofolate + L-Glutamate <=> Tetrahydrofolate + N-Formimino-L-glutamate (R02287, EC 2.1.2.5). Catalysed by glutamate formiminotransferase / formiminotetrahydrofolate cyclodeaminase: FTCD (128144157).

Glycine cleavage system (module M00621, complete in this genome)
Step 1: Glycine + Lipoylprotein <=> [Protein]-S8-aminomethyldihydrolipoyllysine + CO2 (R03425, EC 1.4.4.2). Catalysed by glycine cleavage system P protein (glycine dehydrogenase): GLDC (128137731).
Step 2: [Protein]-S8-aminomethyldihydrolipoyllysine + Tetrahydrofolate <=> Dihydrolipoylprotein + 5,10-Methylenetetrahydrofolate + Ammonia (R04125, EC 2.1.2.10). Catalysed by glycine cleavage system T protein (aminomethyltransferase): AMT (128137518).
Step 3: Dihydrolipoylprotein <=> Lipoylprotein. Dihydrolipoylprotein + NAD+ <=> Lipoylprotein + NADH + H+ (R03815, EC 1.8.1.4). Catalysed by dihydrolipoyl dehydrogenase: DLD.
Step 4: From the substrate of step 2: Glycine + Tetrahydrofolate <=> Ammonia + 5,10-Methylenetetrahydrofolate. Glycine + Tetrahydrofolate + NAD+ <=> 5,10-Methylenetetrahydrofolate + Ammonia + CO2 + NADH + H+ (R01221, EC 1.4.1.27). Catalysed by glycine cleavage system P protein (glycine dehydrogenase): GLDC; dihydrolipoyl dehydrogenase: DLD; glycine cleavage system T protein (aminomethyltransferase): AMT; glycine cleavage system H protein: GCSH (128145736).

Galactose degradation, Leloir pathway, galactose => alpha-D-glucose-1P (module M00632, complete in this genome)
Step 1: D-Galactose <=> alpha-D-Galactose (R10619, EC 5.1.3.3). Catalysed by aldose 1-epimerase: GALM (128139128).
Step 2: alpha-D-Galactose <=> alpha-D-Galactose 1-phosphate. ATP + alpha-D-Galactose <=> ADP + alpha-D-Galactose 1-phosphate (R01092, EC 2.7.1.6). Catalysed by galactokinase: GALK1 (128151128).
Step 3: alpha-D-Galactose 1-phosphate + UDP-glucose <=> UDP-alpha-D-galactose + D-Glucose 1-phosphate. UDP-glucose + alpha-D-Galactose 1-phosphate <=> D-Glucose 1-phosphate + UDP-alpha-D-galactose (R00955, EC 2.7.7.12). Catalysed by UDPglucose--hexose-1-phosphate uridylyltransferase: 128136284, GALT (128137638).
Step 4: UDP-alpha-D-galactose <=> UDP-glucose. UDP-glucose <=> UDP-alpha-D-galactose (R00291, EC 5.1.3.2). Catalysed by UDP-glucose 4-epimerase: GALE (128152700).

Sulfoglycolipids biosynthesis, ceramide/1-alkyl-2-acylglycerol => sulfatide/seminolipid (module M00067, complete in this genome)
Step 1: N-Acylsphingosine <=> Galactosylceramide. UDP-alpha-D-galactose + N-Acylsphingosine <=> UDP + Galactosylceramide (R01500, EC 2.4.1.47). Catalysed by ceramide galactosyltransferase: 128147484, UGT8 (128153945).
Step 2: Galactosylceramide <=> Sulfatide. 3'-Phosphoadenylyl sulfate + Galactosylceramide <=> Adenosine 3',5'-bisphosphate + Sulfatide (R04017, EC 2.8.2.11). Catalysed by galactosylceramide sulfotransferase: GAL3ST1 (128146462).
Step 3: New starting compound: 1-Alkyl-2-acylglycerol <=> Galactosyl-1-alkyl-2-acylglycerol. 1-Alkyl-2-acylglycerol + UDP-alpha-D-galactose <=> Galactosyl-1-alkyl-2-acylglycerol + UDP (R10804, EC 2.4.1.47). Catalysed by ceramide galactosyltransferase: 128147484, UGT8.
Step 4: Galactosyl-1-alkyl-2-acylglycerol <=> Seminolipid. 3'-Phosphoadenylyl sulfate + Galactosyl-1-alkyl-2-acylglycerol <=> Adenosine 3',5'-bisphosphate + Seminolipid (R10805, EC 2.8.2.11). Catalysed by galactosylceramide sulfotransferase: GAL3ST1.

Dermatan sulfate degradation (module M00076, complete in this genome)
Step 1: Dermatan sulfate <=> (GalNAc)2 (GlcA)1 (LIdoA)1 (S)3. Reaction R07820.
Step 2: (GalNAc)2 (GlcA)1 (LIdoA)1 (S)3 <=> (GalNAc)2 (GlcA)1 (LIdoA)1 (S)2. G13041 + H2O <=> G13042 + Sulfate (R07821, EC 3.1.6.13). Catalysed by iduronate 2-sulfatase: IDS.
Step 3: (GalNAc)2 (GlcA)1 (LIdoA)1 (S)2 <=> (GalNAc)2 (GlcA)1 (S)2. G13042 + H2O <=> G12336 + L-Iduronic acid (R07822, EC 3.2.1.76). Catalysed by L-iduronidase: IDUA.
Step 4: (GalNAc)2 (GlcA)1 (S)2 <=> (GalNAc)2 (GlcA)1 (S)1. G12336 + H2O <=> G13043 + Sulfate (R07823, EC 3.1.6.12). Catalysed by arylsulfatase B: ARSB (128137053).
Step 5: (GalNAc)2 (GlcA)1 (S)1 <=> DWA-2. G13043 + H2O <=> DWA-2 + N-Acetylgalactosamine (R07824, EC 3.2.1.35). Catalysed by hyaluronoglucosaminidase: HYAL3 (128136469), HYAL1 (128137425), HYAL2 (128137617), 128143453, HYAL4 (128143454), 128143491.

Fatty acid biosynthesis, initiation (module M00082, complete in this genome)
Step 1: Acetyl-CoA <=> Malonyl-CoA. ATP + Acetyl-CoA + HCO3- <=> ADP + Orthophosphate + Malonyl-CoA (R00742, EC 6.4.1.2). Catalysed by acetyl-CoA carboxylase / biotin carboxylase 2: ACACB (128146253); acetyl-CoA carboxylase / biotin carboxylase 1: ACACA (128149329).
Step 2: Malonyl-CoA <=> Malonyl-[acyl-carrier protein]. Malonyl-CoA + Acyl-carrier protein <=> CoA + Malonyl-[acyl-carrier protein] (R01626, EC 2.3.1.39, 2.3.1.85). Catalysed by [acyl-carrier-protein] S-malonyltransferase: MCAT (128142738); fatty acid synthase, animal type: FASN.
Step 3: From the substrate of step 1: Acetyl-CoA <=> Acetyl-[acyl-carrier protein]. Acetyl-CoA + Acyl-carrier protein <=> CoA + Acetyl-[acyl-carrier protein] (R01624, EC 2.3.1.85). Catalysed by fatty acid synthase, animal type: FASN.
Step 4: Acetyl-[acyl-carrier protein] + Malonyl-[acyl-carrier protein] <=> Acetoacetyl-[acp]. Reaction R04355 (FASN, OXSM), as in step 1 of module M00083.

Triacylglycerol biosynthesis (module M00089, complete in this genome)
Step 1: sn-Glycerol 3-phosphate <=> 1-Acyl-sn-glycerol 3-phosphate. sn-Glycerol 3-phosphate + Acyl-CoA <=> 1-Acyl-sn-glycerol 3-phosphate + CoA (R00851, EC 2.3.1.15). Catalysed by glycerol-3-phosphate O-acyltransferase 1/2: GPAM (128146932), GPAT2 (128149926).
Step 2: 1-Acyl-sn-glycerol 3-phosphate <=> Phosphatidate. Phosphatidate + CoA <=> 1-Acyl-sn-glycerol 3-phosphate + Acyl-CoA (R02241, EC 2.3.1.51). Catalysed by lysophosphatidate acyltransferase: AGPAT1 (128135880), 128140797, 128149205, AGPAT2 (128154364); lysocardiolipin and lysophospholipid acyltransferase: LCLAT1 (128149978); lysophospholipid acyltransferase 1/2: MBOAT1 (128150033), MBOAT2 (128151910); lysophosphatidic acid acyltransferase / lysophosphatidylinositol acyltransferase: AGPAT4 (128140659), AGPAT3 (128144995); lysophosphatidiate acyltransferase: AGPAT5 (128151708).
Step 3: Phosphatidate <=> 1,2-Diacyl-sn-glycerol. Phosphatidate + H2O <=> 1,2-Diacyl-sn-glycerol + Orthophosphate (R02239, EC 3.1.3.4). Catalysed by phospholipid phosphatase: PLPP1 (128137585), PLPP2 (128148333), PLPP3 (128148498); phosphatidate phosphatase LPIN: LPIN2 (128141863), LPIN3 (128142814), LPIN1 (128151833).
Step 4: 1,2-Diacyl-sn-glycerol <=> Triacylglycerol. Triacylglycerol + CoA <=> 1,2-Diacyl-sn-glycerol + Acyl-CoA (R02251, EC 2.3.1.20). Catalysed by diacylglycerol O-acyltransferase 1: DGAT1 (128141748); diacylglycerol O-acyltransferase 2: DGAT2 (128153409), 128153958.

UDP-GlcNAc biosynthesis, eukaryotes, Fru-6P => UDP-GlcNAc (module M00892, complete in this genome)
Step 1: D-Fructose 6-phosphate <=> D-Glucosamine 6-phosphate. L-Glutamine + D-Fructose 6-phosphate <=> L-Glutamate + D-Glucosamine 6-phosphate (R00768, EC 2.6.1.16). Catalysed by glutamine---fructose-6-phosphate transaminase (isomerizing): GFPT2 (128134375), GFPT1 (128150327).
Step 2: D-Glucosamine 6-phosphate <=> N-Acetyl-D-glucosamine 6-phosphate. Acetyl-CoA + D-Glucosamine 6-phosphate <=> CoA + N-Acetyl-D-glucosamine 6-phosphate (R02058, EC 2.3.1.4). Catalysed by glucosamine-phosphate N-acetyltransferase: GNPNAT1 (128140126).
Step 3: N-Acetyl-D-glucosamine 6-phosphate <=> N-Acetyl-alpha-D-glucosamine 1-phosphate (R08193, EC 5.4.2.3). Catalysed by phosphoacetylglucosamine mutase: PGM3 (128139368).
Step 4: N-Acetyl-alpha-D-glucosamine 1-phosphate <=> UDP-N-acetyl-alpha-D-glucosamine. UTP + N-Acetyl-alpha-D-glucosamine 1-phosphate <=> Diphosphate + UDP-N-acetyl-alpha-D-glucosamine (R00416, EC 2.7.7.23). Catalysed by UDP-N-acetylglucosamine/UDP-N-acetylgalactosamine diphosphorylase: UAP1 (128148237), UAP1L1 (128154456).

Proline metabolism (module M00972, complete in this genome)
Step 1: L-Ornithine <=> L-Glutamate 5-semialdehyde. L-Ornithine + 2-Oxoglutarate <=> L-Glutamate 5-semialdehyde + L-Glutamate (R00667, EC 2.6.1.13). Catalysed by ornithine--oxo-acid transaminase: OAT (128146940).
Step 2: L-Glutamate 5-semialdehyde <=> (S)-1-Pyrroline-5-carboxylate. L-Glutamate 5-semialdehyde <=> (S)-1-Pyrroline-5-carboxylate + H2O (R03314). Non-enzymatic.
Step 3: (S)-1-Pyrroline-5-carboxylate <=> L-Proline. L-Proline + NAD+ <=> (S)-1-Pyrroline-5-carboxylate + NADH + H+ (R01248, EC 1.5.1.2). Catalysed by pyrroline-5-carboxylate reductase: PYCR3 (128142334), PYCR1 (128151174). Alternatively: L-Proline + NADP+ <=> (S)-1-Pyrroline-5-carboxylate + NADPH + H+ (R01251, EC 1.5.1.2). Catalysed by pyrroline-5-carboxylate reductase: PYCR3, PYCR1.
Step 4: L-Proline <=> (S)-1-Pyrroline-5-carboxylate. L-Proline + Quinone <=> (S)-1-Pyrroline-5-carboxylate + Hydroquinone (R01253, EC 1.5.5.2). Catalysed by proline dehydrogenase: PRODH (128146073).

GPI-anchor remodeling (module M00983, complete in this genome)
Step 1: C22970 <=> C22971. C22970 + H2O <=> C22971 + Hexadecanoic acid (R13398, EC 3.-.-.-). Catalysed by GPI inositol-deacylase: PGAP1 (128143711).
Step 2: C22971 <=> C22963. C22971 + H2O <=> C22963 + Ethanolamine phosphate (R13399, EC 3.1.-.-). Catalysed by ethanolamine phosphate phosphodiesterase: MPPE1 (128141923).
Step 3: C22963 <=> C22964. C22963 + H2O <=> C22964 + Unsaturated fatty acid (R13394, EC 3.1.1.-). Catalysed by post-GPI attachment to proteins factor 3: PGAP3 (128140930).
Step 4: C22964 <=> C22965. C22964 + Stearoyl-CoA <=> C22965 + CoA (R13396, EC 2.3.1.-). Catalysed by post-GPI attachment to proteins factor 2: PGAP2 (128153343).

Serine biosynthesis, glycerate-3P => serine (module M00020, complete in this genome)
Step 1: 3-Phospho-D-glycerate <=> 3-Phosphonooxypyruvate. 3-Phospho-D-glycerate + NAD+ <=> 3-Phosphonooxypyruvate + NADH + H+ (R01513, EC 1.1.1.95). Catalysed by D-3-phosphoglycerate dehydrogenase / 2-oxoglutarate reductase: PHGDH (128147783).
Step 2: 3-Phosphonooxypyruvate <=> O-Phospho-L-serine. O-Phospho-L-serine + 2-Oxoglutarate <=> 3-Phosphonooxypyruvate + L-Glutamate (R04173, EC 2.6.1.52). Catalysed by phosphoserine aminotransferase: PSAT1 (128136929).
Step 3: O-Phospho-L-serine <=> L-Serine. O-Phospho-L-serine + H2O <=> L-Serine + Orthophosphate (R00582, EC 3.1.3.3). Catalysed by phosphoserine phosphatase: PSPH (128148704).

GABA (gamma-Aminobutyrate) shunt (module M00027, complete in this genome)
Step 1: L-Glutamate <=> 4-Aminobutanoate. L-Glutamate <=> 4-Aminobutanoate + CO2 (R00261, EC 4.1.1.15). Catalysed by glutamate decarboxylase: GAD1 (128143907), GAD2 (128149399).
Step 2: 4-Aminobutanoate <=> Succinate semialdehyde. 4-Aminobutanoate + 2-Oxoglutarate <=> Succinate semialdehyde + L-Glutamate (R01648, EC 2.6.1.19). Catalysed by 4-aminobutyrate aminotransferase / (S)-3-amino-2-methylpropionate transaminase: ABAT (128135013).
Step 3: Succinate semialdehyde <=> Succinate. Succinate semialdehyde + NAD+ + H2O <=> Succinate + NADH + H+ (R00713, EC 1.2.1.24). Catalysed by succinate-semialdehyde dehydrogenase: ALDH5A1 (128148924).

C10-C20 isoprenoid biosynthesis, non-plant eukaryotes (module M00367, complete in this genome)
Step 1: Dimethylallyl diphosphate + Isopentenyl diphosphate <=> Geranyl diphosphate. Dimethylallyl diphosphate + Isopentenyl diphosphate <=> Diphosphate + Geranyl diphosphate (R01658, EC 2.5.1.1). Catalysed by farnesyl diphosphate synthase: FDPS (128146093); geranylgeranyl diphosphate synthase, type III: GGPS1 (128149974).
Step 2: Geranyl diphosphate + Isopentenyl diphosphate <=> trans,trans-Farnesyl diphosphate. Geranyl diphosphate + Isopentenyl diphosphate <=> Diphosphate + trans,trans-Farnesyl diphosphate (R02003, EC 2.5.1.10). Catalysed by farnesyl diphosphate synthase: FDPS; geranylgeranyl diphosphate synthase, type III: GGPS1.
Step 3: trans,trans-Farnesyl diphosphate + Isopentenyl diphosphate <=> Geranylgeranyl diphosphate. trans,trans-Farnesyl diphosphate + Isopentenyl diphosphate <=> Diphosphate + Geranylgeranyl diphosphate (R02061, EC 2.5.1.29). Catalysed by geranylgeranyl diphosphate synthase, type III: GGPS1.

Inositol phosphate metabolism, Ins(1,3,4)P3 => phytate (module M00132, complete in this genome)
Step 1: 1D-myo-Inositol 1,3,4-trisphosphate <=> 1D-myo-Inositol 1,3,4,6-tetrakisphosphate. ATP + 1D-myo-Inositol 1,3,4-trisphosphate <=> ADP + 1D-myo-Inositol 1,3,4,6-tetrakisphosphate (R03429, EC 2.7.1.159). Catalysed by inositol-1,3,4-trisphosphate 5/6-kinase / inositol-tetrakisphosphate 1-kinase: ITPK1 (128139908).
Step 2: 1D-myo-Inositol 1,3,4,6-tetrakisphosphate <=> 1D-myo-Inositol 1,3,4,5,6-pentakisphosphate. ATP + 1D-myo-Inositol 1,3,4,6-tetrakisphosphate <=> ADP + 1D-myo-Inositol 1,3,4,5,6-pentakisphosphate (R03478, EC 2.7.1.140). Catalysed by inositol-polyphosphate multikinase: IPMK (128147384).
Step 3: 1D-myo-Inositol 1,3,4,5,6-pentakisphosphate <=> Phytic acid. Phytic acid + ADP <=> 1D-myo-Inositol 1,3,4,5,6-pentakisphosphate + ATP (R05202, EC 2.7.1.158). Catalysed by inositol-pentakisphosphate 2-kinase: IPPK (128137819).

Glycosaminoglycan biosynthesis, chondroitin sulfate backbone (module M00058, complete in this genome)
Step 1: (Gal)2 (GlcA)1 (Xyl)1 (Ser)1 <=> (Gal)2 (GalNAc)1 (GlcA)1 (Xyl)1 (Ser)1. UDP-N-acetyl-D-galactosamine + G00157 <=> UDP + G00158 (R05929, EC 2.4.1.174). Catalysed by chondroitin sulfate N-acetylgalactosaminyltransferase 1/2: CSGALNACT1 (128135389), CSGALNACT2 (128147037).
Step 2: (Gal)2 (GalNAc)1 (GlcA)1 (Xyl)1 (Ser)1 <=> (Gal)2 (GalNAc)1 (GlcA)2 (Xyl)1 (Ser)1. UDP-D-glucuronate + G00158 <=> UDP + G00159 (R05931, EC 2.4.1.226). Catalysed by chondroitin polymerizing factor: CHPF (128144418); chondroitin polymerizing factor 2: CHPF2 (128152018); chondroitin sulfate synthase: CHSY3 (128137004), CHSY1 (128150977).
Step 3: (Gal)2 (GalNAc)1 (GlcA)2 (Xyl)1 (Ser)1 <=> (Gal)2 (GalNAc)2 (GlcA)2 (Xyl)1 (Ser)1. UDP-N-acetyl-D-galactosamine + G00159 <=> UDP + G00160 (R05932, EC 2.4.1.175). Catalysed by chondroitin polymerizing factor: CHPF; chondroitin sulfate synthase: CHSY3, CHSY1.

Glycosaminoglycan biosynthesis, heparan sulfate backbone (module M00059, complete in this genome)
Step 1: (Gal)2 (GlcA)1 (Xyl)1 (Ser)1 <=> (Gal)2 (GlcA)1 (GlcNAc)1 (Xyl)1 (Ser)1. UDP-N-acetyl-D-glucosamine + G00157 <=> UDP + G00162 (R05930, EC 2.4.1.223). Catalysed by alpha-1,4-N-acetylglucosaminyltransferase EXTL2: EXTL2 (128148615); alpha-1,4-N-acetylglucosaminyltransferase EXTL3: EXTL3 (128152001).
Step 2: (Gal)2 (GlcA)1 (GlcNAc)1 (Xyl)1 (Ser)1 <=> (Gal)2 (GlcA)2 (GlcNAc)1 (Xyl)1 (Ser)1. UDP-D-glucuronate + G00162 <=> UDP + G00163 (R05935, EC 2.4.1.225). Catalysed by glucuronyl/N-acetylglucosaminyl transferase EXT1: EXT1 (128141851), EXTL1 (128152799); glucuronyl/N-acetylglucosaminyl transferase EXT2: EXT2 (128139481).
Step 3: (Gal)2 (GlcA)2 (GlcNAc)1 (Xyl)1 (Ser)1 <=> (Gal)2 (GlcA)2 (GlcNAc)2 (Xyl)1 (Ser)1. UDP-N-acetyl-D-glucosamine + G00163 <=> UDP + G00164 (R05936, EC 2.4.1.224). Catalysed by alpha-1,4-N-acetylglucosaminyltransferase EXTL3: EXTL3.

Creatine pathway (module M00047, complete in this genome)
Step 1: L-Arginine <=> Guanidinoacetate. L-Arginine + Glycine <=> L-Ornithine + Guanidinoacetate (R00565, EC 2.1.4.1). Catalysed by glycine amidinotransferase: GATM (128151461).
Step 2: Guanidinoacetate <=> Creatine. S-Adenosyl-L-methionine + Guanidinoacetate <=> S-Adenosyl-L-homocysteine + Creatine (R01883, EC 2.1.1.2). Catalysed by guanidinoacetate N-methyltransferase: GAMT (128148555).
Step 3: Creatine <=> Phosphocreatine. ATP + Creatine <=> ADP + Phosphocreatine (R01881, EC 2.7.3.2). Catalysed by creatine kinase: CKB (128140000); creatine kinase M-type: CKM (128138059).
Step 4: Phosphocreatine <=> Creatinine. Phosphocreatine <=> Creatinine + Orthophosphate (R07420). Non-enzymatic.

Proline biosynthesis, glutamate => proline (module M00015, complete in this genome)
Step 1: L-Glutamate <=> L-Glutamyl 5-phosphate. ATP + L-Glutamate <=> ADP + L-Glutamyl 5-phosphate (R00239, EC 2.7.2.11). Catalysed by delta-1-pyrroline-5-carboxylate synthetase: ALDH18A1 (128146743).
Step 2: L-Glutamyl 5-phosphate <=> L-Glutamate 5-semialdehyde. L-Glutamate 5-semialdehyde + Orthophosphate + NADP+ <=> L-Glutamyl 5-phosphate + NADPH + H+ (R03313, EC 1.2.1.41). Catalysed by delta-1-pyrroline-5-carboxylate synthetase: ALDH18A1.
Step 3: L-Glutamate 5-semialdehyde <=> (S)-1-Pyrroline-5-carboxylate. L-Glutamate 5-semialdehyde <=> (S)-1-Pyrroline-5-carboxylate + H2O (R03314). Non-enzymatic.
Step 4: (S)-1-Pyrroline-5-carboxylate <=> L-Proline. Reaction R01251 (PYCR3, PYCR1), as in step 3 of module M00972.

Acylglycerol degradation (module M00098, complete in this genome)
Step 1: Triacylglycerol <=> 1,2-Diacyl-sn-glycerol. Triacylglycerol + H2O <=> 1,2-Diacyl-sn-glycerol + Fatty acid (R02250, EC 3.1.1.3). Catalysed by bile salt-stimulated lipase: CEL (128154820); pancreatic triacylglycerol lipase: 128147077; patatin-like phospholipase domain-containing protein 2: 128143009, PNPLA2 (128152969); hepatic triacylglycerol lipase: LIPC (128151513); endothelial lipase: LIPG (128137484).
Step 2: 1,2-Diacyl-sn-glycerol <=> 1-Acylglycerol. 1,2-Diacyl-sn-glycerol + H2O <=> 1-Acylglycerol + Fatty acid (R02687, EC 3.1.1.3). Catalysed by bile salt-stimulated lipase: CEL; pancreatic triacylglycerol lipase: 128147077; patatin-like phospholipase domain-containing protein 2: 128143009, PNPLA2; hepatic triacylglycerol lipase: LIPC; endothelial lipase: LIPG.
Step 3: 1-Acylglycerol <=> Glycerol. 1-Acylglycerol + H2O <=> Glycerol + Fatty acid (R01351, EC 3.1.1.23). Catalysed by acylglycerol lipase: MGLL (128136413).

Propanoyl-CoA metabolism, propanoyl-CoA => succinyl-CoA (module M00741, complete in this genome)
Step 1: Propanoyl-CoA <=> (S)-Methylmalonyl-CoA. ATP + Propanoyl-CoA + HCO3- <=> ADP + Orthophosphate + (S)-Methylmalonyl-CoA (R01859, EC 6.4.1.3). Catalysed by propionyl-CoA carboxylase alpha subunit: PCCA (128141136); propionyl-CoA carboxylase beta subunit: PCCB (128149145).
Step 2: (S)-Methylmalonyl-CoA <=> (R)-Methylmalonyl-CoA. (R)-Methylmalonyl-CoA <=> (S)-Methylmalonyl-CoA (R02765, EC 5.1.99.1). Catalysed by methylmalonyl-CoA/ethylmalonyl-CoA epimerase: MCEE (128150775).
Step 3: (R)-Methylmalonyl-CoA <=> Succinyl-CoA (R00833, EC 5.4.99.2). Catalysed by methylmalonyl-CoA mutase: MMUT (128151788).

Betaine biosynthesis, choline => betaine (module M00555, complete in this genome)
Step 1: Choline <=> Betaine aldehyde. Choline + Acceptor <=> Betaine aldehyde + Reduced acceptor (R01025, EC 1.1.99.1). Catalysed by choline dehydrogenase: CHDH (128136481).
Step 2: Betaine aldehyde <=> Betaine. Betaine aldehyde + NAD+ + H2O <=> Betaine + NADH + 2 H+ (R02565, EC 1.2.1.8). Catalysed by aldehyde dehydrogenase family 7 member A1: ALDH7A1. Alternatively: Betaine aldehyde + NADP+ + H2O <=> Betaine + NADPH + 2 H+ (R02566, EC 1.2.1.8). Catalysed by aldehyde dehydrogenase family 7 member A1: ALDH7A1.

Glycosphingolipid biosynthesis, ganglio series, LacCer => GT3 (module M00069, complete in this genome)
Step 1: Lactosylceramide <=> GM3. CMP-N-acetylneuraminate + Lactosylceramide <=> CMP + GM3 (R05937, EC 2.4.3.9). Catalysed by lactosylceramide alpha-2,3-sialyltransferase (sialyltransferase 9): ST3GAL5 (128138954).
Step 2: GM3 <=> GD3. CMP-N-acetylneuraminate + GM3 <=> CMP + GD3 (R05940, EC 2.4.3.8). Catalysed by alpha-N-acetylneuraminate alpha-2,8-sialyltransferase (sialyltransferase 8A): ST8SIA1 (128142937).
Step 3: GD3 <=> GT3. CMP-N-acetylneuraminate + GD3 <=> CMP + GT3 (R05947, EC 2.4.3.8). Catalysed by alpha-N-acetyl-neuraminate alpha-2,8-sialyltransferase (sialyltransferase 8E): ST8SIA5 (128137571); alpha-N-acetylneuraminate alpha-2,8-sialyltransferase (sialyltransferase 8A): ST8SIA1.

Phosphatidylcholine (PC) biosynthesis, choline => PC (module M00090, complete in this genome)
Step 1: Choline <=> Choline phosphate. ATP + Choline <=> ADP + Choline phosphate (R01021, EC 2.7.1.32). Catalysed by choline/ethanolamine kinase: CHKB (128143358), CHKA (128152540).
Step 2: Choline phosphate <=> CDP-choline. CTP + Choline phosphate <=> Diphosphate + CDP-choline (R01890, EC 2.7.7.15). Catalysed by choline-phosphate cytidylyltransferase: PCYT1B (128145106), PCYT1A (128148723).
Step 3: CDP-choline <=> Phosphatidylcholine. CDP-choline + 1,2-Diacyl-sn-glycerol <=> CMP + Phosphatidylcholine (R01321, EC 2.7.8.2). Catalysed by diacylglycerol cholinephosphotransferase: CHPT1 (128143555); choline/ethanolamine phosphotransferase: CEPT1 (128154099).

Phosphatidylcholine (PC) biosynthesis, PE => PC (module M00091, complete in this genome)
Step 1: Phosphatidylethanolamine <=> Phosphatidyl-N-methylethanolamine. S-Adenosyl-L-methionine + Phosphatidylethanolamine <=> S-Adenosyl-L-homocysteine + Phosphatidyl-N-methylethanolamine (R02056, EC 2.1.1.17). Catalysed by phosphatidylethanolamine/phosphatidyl-N-methylethanolamine N-methyltransferase: PEMT (128134698).
Step 2: Phosphatidyl-N-methylethanolamine <=> Phosphatidyl-N-dimethylethanolamine. S-Adenosyl-L-methionine + Phosphatidyl-N-methylethanolamine <=> S-Adenosyl-L-homocysteine + Phosphatidyl-N-dimethylethanolamine (R03424, EC 2.1.1.71). Catalysed by phosphatidylethanolamine/phosphatidyl-N-methylethanolamine N-methyltransferase: PEMT.
Step 3: Phosphatidyl-N-dimethylethanolamine <=> Phosphatidylcholine. S-Adenosyl-L-methionine + Phosphatidyl-N-dimethylethanolamine <=> S-Adenosyl-L-homocysteine + Phosphatidylcholine (R01320, EC 2.1.1.71). Catalysed by phosphatidylethanolamine/phosphatidyl-N-methylethanolamine N-methyltransferase: PEMT.

Phosphatidylethanolamine (PE) biosynthesis, ethanolamine => PE (module M00092, complete in this genome)
Step 1: Ethanolamine <=> Ethanolamine phosphate. ATP + Ethanolamine <=> ADP + Ethanolamine phosphate (R01468, EC 2.7.1.82). Catalysed by ethanolamine kinase: ETNK1 (128142727), ETNK2 (128154491); choline/ethanolamine kinase: CHKB, CHKA.
Step 2: Ethanolamine phosphate <=> CDP-ethanolamine. CTP + Ethanolamine phosphate <=> Diphosphate + CDP-ethanolamine (R02038, EC 2.7.7.14). Catalysed by ethanolamine-phosphate cytidylyltransferase: PCYT2 (128150634).
Step 3: CDP-ethanolamine <=> Phosphatidylethanolamine. CDP-ethanolamine + 1,2-Diacyl-sn-glycerol <=> CMP + Phosphatidylethanolamine (R02057, EC 2.7.8.1). Catalysed by ethanolaminephosphotransferase: 128142357, SELENOI (128151883); choline/ethanolamine phosphotransferase: CEPT1.

Glycogen biosynthesis, glucose-1P => glycogen/starch (module M00854, complete in this genome)
Step 1: D-Glucose 1-phosphate <=> UDP-glucose. Reaction R00289 (UGP2), as in step 1 of module M00129.
Step 2: UDP-glucose <=> Amylose. UDP-glucose + Amylose <=> UDP + Amylose (R00292, EC 2.4.1.11). Catalysed by glycogen synthase: GYS2 (128142624); glycogenin: GYG2 (128135104), GYG1 (128149642).
Step 3: From the substrate of step 1: D-Glucose 1-phosphate <=> ADP-glucose. Reaction R00948.
Step 4: ADP-glucose <=> Amylose. Reaction R02421.
Step 5: Amylose <=> Starch (R02110, EC 2.4.1.18). Catalysed by 1,4-alpha-glucan branching enzyme: GBE1 (128145319).

Lipoic acid biosynthesis, animals and bacteria, octanoyl-ACP => dihydrolipoyl-H => dihydrolipoyl-E2 (module M00883, complete in this genome)
Step 1: Octanoyl-[acp] <=> [Glycine cleavage system H]-N6-octanoyl-L-lysine. Octanoyl-[acp] + Glycine cleavage system H <=> [Glycine cleavage system H]-N6-octanoyl-L-lysine + Acyl-carrier protein (R12428, EC 2.3.1.181). Catalysed by lipoyl(octanoyl) transferase 2: LIPT2 (128153207).
Step 2: [Glycine cleavage system H]-N6-octanoyl-L-lysine <=> Dihydrolipoylprotein. [Glycine cleavage system H]-N6-octanoyl-L-lysine + [Fe-S] cluster scaffold protein carrying a [4Fe-4S]2+ cluster + 2 S-Adenosyl-L-methionine + 2 Reduced [2Fe-2S] ferredoxin + 8 H+ <=> Dihydrolipoylprotein + [Fe-S] cluster scaffold protein + 2 Hydrogen sulfide + 4 Fe2+ + 2 L-Methionine + 2 5'-Deoxyadenosine + 2 Oxidized [2Fe-2S] ferredoxin (R12424, EC 2.8.1.8). Catalysed by lipoyl synthase: LIAS (128138770).
Step 3: Dihydrolipoylprotein <=> Enzyme N6-(dihydrolipoyl)lysine. Dihydrolipoylprotein + Lipoyl-carrier protein E2 <=> Glycine cleavage system H + Enzyme N6-(dihydrolipoyl)lysine (R12432, EC 2.3.1.204). Catalysed by lipoyltransferase 1: LIPT1 (128135214).

Betaine metabolism, animals, betaine => glycine (module M00974, complete in this genome)
Step 1: Betaine <=> N,N-Dimethylglycine. Betaine + L-Homocysteine <=> N,N-Dimethylglycine + L-Methionine (R02821, EC 2.1.1.5). Catalysed by betaine-homocysteine S-methyltransferase: 128136644.
Step 2: N,N-Dimethylglycine <=> Sarcosine. N,N-Dimethylglycine + Tetrahydrofolate + Electron-transferring flavoprotein <=> Sarcosine + 5,10-Methylenetetrahydrofolate + Reduced electron-transferring flavoprotein (R01565, EC 1.5.8.4). Catalysed by dimethylglycine dehydrogenase: DMGDH (128136643).
Step 3: Sarcosine <=> Glycine. Sarcosine + Tetrahydrofolate + Electron-transferring flavoprotein <=> Glycine + 5,10-Methylenetetrahydrofolate + Reduced electron-transferring flavoprotein (R00611, EC 1.5.8.3). Catalysed by sarcosine dehydrogenase: SARDH (128154650).

GDP-Man biosynthesis, Man => GDP-Man (module M01015, complete in this genome)
Step 1: D-Mannose <=> D-Mannose 6-phosphate. ATP + D-Mannose <=> ADP + D-Mannose 6-phosphate (R01326, EC 2.7.1.1). Catalysed by hexokinase: HK3, HK1.
Step 2: D-Mannose 6-phosphate <=> D-Mannose 1-phosphate (R01818, EC 5.4.2.8). Catalysed by phosphomannomutase: PMM2 (128135014), PMM1 (128143638).
Step 3: D-Mannose 1-phosphate <=> GDP-mannose. GTP + D-Mannose 1-phosphate <=> Diphosphate + GDP-mannose (R00885, EC 2.7.7.13). Catalysed by mannose-1-phosphate guanylyltransferase: GMPPB (128136746), GMPPA (128144420).

Polyamine biosynthesis, arginine => ornithine => putrescine (module M00134, complete in this genome)
Step 1: L-Arginine <=> L-Ornithine. L-Arginine + H2O <=> L-Ornithine + Urea (R00551, EC 3.5.3.1). Catalysed by arginase: ARG2 (128139676).
Step 2: L-Ornithine <=> Putrescine. L-Ornithine <=> Putrescine + CO2 (R00670, EC 4.1.1.17). Catalysed by ornithine decarboxylase: ODC1 (128151888).

GABA biosynthesis, eukaryotes, putrescine => GABA (module M00135, complete in this genome)
Step 1: Putrescine <=> N-Acetylputrescine. Reaction R01156.
Step 2: N-Acetylputrescine <=> N4-Acetylaminobutanal. N-Acetylputrescine + H2O + Oxygen <=> N4-Acetylaminobutanal + Ammonia + Hydrogen peroxide (R04025, EC 1.4.3.4). Catalysed by monoamine oxidase: 128145030.
Step 3: N4-Acetylaminobutanal <=> 4-Acetamidobutanoate. N4-Acetylaminobutanal + NAD+ + H2O <=> 4-Acetamidobutanoate + NADH + H+ (R05050, EC 1.2.1.3). Catalysed by aldehyde dehydrogenase (NAD+): ALDH2 (128145433), 128148729, 128149155; aldehyde dehydrogenase family 9 member A1: ALDH9A1 (128147711); aldehyde dehydrogenase family 7 member A1: ALDH7A1.
Step 4: 4-Acetamidobutanoate <=> 4-Aminobutanoate. Reaction R01987.

Lactosylceramide biosynthesis (module M00066, complete in this genome)
Step 1: N-Acylsphingosine <=> Glucosylceramide. UDP-glucose + N-Acylsphingosine <=> UDP + Glucosylceramide (R01497, EC 2.4.1.80). Catalysed by ceramide glucosyltransferase: UGCG (128136925).
Step 2: Glucosylceramide <=> Lactosylceramide. Glucosylceramide + UDP-alpha-D-galactose <=> Lactosylceramide + UDP (R03354, EC 2.4.1.274). Catalysed by beta-1,4-galactosyltransferase 6: B4GALT6 (128141731); beta-1,4-galactosyltransferase 5: B4GALT5 (128142193).

Glutathione biosynthesis, glutamate => glutathione (module M00118, complete in this genome)
Step 1: L-Glutamate <=> gamma-L-Glutamyl-L-cysteine. ATP + L-Glutamate + L-Cysteine <=> ADP + Orthophosphate + gamma-L-Glutamyl-L-cysteine (R00894, EC 6.3.2.2). Catalysed by glutamate---cysteine ligase catalytic subunit: GCLC (128152004); glutamate---cysteine ligase regulatory subunit: GCLM (128148095).
Step 2: gamma-L-Glutamyl-L-cysteine <=> Glutathione. ATP + gamma-L-Glutamyl-L-cysteine + Glycine <=> ADP + Orthophosphate + Glutathione (R00497, EC 6.3.2.3). Catalysed by glutathione synthase: GSS (128143057).

Sphingosine degradation (module M00100, complete in this genome)
Step 1: Sphingosine <=> Sphingosine 1-phosphate. Sphingosine + ATP <=> Sphingosine 1-phosphate + ADP (R01926, EC 2.7.1.91). Catalysed by sphingosine kinase: SPHK2 (128138206), SPHK1 (128151338).
Step 2: Sphingosine 1-phosphate <=> Ethanolamine phosphate. Sphingosine 1-phosphate <=> Ethanolamine phosphate + Hexadecenal (R06516, EC 4.1.2.27). Catalysed by sphinganine-1-phosphate aldolase: SGPL1 (128147043).

Glycosphingolipid biosynthesis, globo-series, LacCer => Gb4Cer (module M00068, complete in this genome)
Step 1: Lactosylceramide <=> Globotriaosylceramide. UDP-D-galactose + Lactosylceramide <=> UDP + Globotriaosylceramide (R05960, EC 2.4.1.228). Catalysed by lactosylceramide 4-alpha-galactosyltransferase: 128142760.
Step 2: Globotriaosylceramide <=> Globoside. UDP-N-acetyl-D-galactosamine + Globotriaosylceramide <=> UDP + Globoside (R05962, EC 2.4.1.79). Catalysed by galactosylgalactosylglucosylceramide beta-D-acetylgalactosaminyltransferase: B3GALNT1 (128148751).
